One subsystem of SRR9220428.asm1 (Gibbons-Lab/2021_microbiome_course_data), a genome-scale metabolic model of an organism or community that the file does not name: 5 reactions and 5 genes.
The model file names no subsystems; reactions are grouped by the subsystem or pathway that their identifiers have in BiGG, VMH, KEGG or MetaCyc, so a group may be only a fragment of its pathway.

reaction | equation | compartment | EC | gene rule | PMID
Adenosine 5'-phosphosulfate reductase; | Adenosine 5'-phosphosulfate + Reduced thioredoxin -> AMP + 2 H+ + Sulfite + Oxidized thioredoxin | cytosol | 1.8.4.10 | k141_127_16 or k141_147_2 or k141_155_41 | -
Adenosine 5  phosphosulfate reductase | Adenosine 5'-phosphosulfate + Glutaredoxin (reduced) -> AMP + Glutaredoxin (oxidized) + 2 H+ + Sulfite | cytosol | - | k141_62_17 | -
FMNH2 dependent monooxygenase  pentanesulfonate | Reduced FMN + O2 + Pentanesulfonate -> FMN C17H19N4O9P + H2O + H+ + Pentanal + Sulfite | cytosol | - | k141_34_93 | -
FMNH2 dependent monooxygenase | Reduced FMN + O2 + Taurine -> Aminoacetaldehyde + FMN C17H19N4O9P + H2O + H+ + Sulfite | cytosol | - | k141_34_93 | -
Aminoacetaldehyde oxidation | Aminoacetaldehyde + H2O + NAD+ <-> Glycine + 2 H+ + NADH | cytosol | - | - | -

Genes: k141_127_16, k141_147_2, k141_155_41, k141_62_17, k141_34_93

Subsystem: Sulfur metabolism